Terpenoid backbone biosynthesis in Escherichia coli P0304816 2
Subsystem of AGORA2 Escherichia coli P0304816 2, a genome-scale metabolic model of Escherichia coli P0304816 2, version 2.01. It holds 16 reactions and 9 genes.

- Glyceraldehyde 3-phosphate + H+ + Pyruvate → CO2 + 1-deoxy-D-xylulose 5-phosphate in the cytosol. 1-deoxy-D-xylulose 5-phosphate synthase (EC 4.1.3.37), encoded by 1116178.3.888.peg. MetaNetX MNXR55306.
- 1-deoxy-D-xylulose 5-phosphate + H+ + NADPH ⇌ 2-C-methyl-D-erythritol 4-phosphate + NADP+ in the cytosol. 1-deoxy-D-xylulose reductoisomerase, reversible (EC 1.1.1.267), encoded by ECP03048162_RS02880. MetaNetX MNXR1818.
- 2-C-methyl-D-erythritol 4-phosphate + CTP + H+ → 4-(cytidine 5-diphospho)-2-C-methyl-D-erythritol + Diphosphate in the cytosol. 2-C-methyl-D-erythritol 4-phosphate cytidylyltransferase (EC 2.7.7.60), encoded by ECP03048162_RS17255. MetaNetX MNXR69431.
- 4-(cytidine 5-diphospho)-2-C-methyl-D-erythritol + ATP → 2-phospho-4-(cytidine 5-diphospho)-2-C-methyl-D-erythritol + ADP + H+ in the cytosol. 4-(cytidine 5-diphospho)-2-C-methyl-D-erythritol kinase (EC 2.7.1.148), encoded by ECP03048162_RS09080. MetaNetX MNXR1102.
- 2-phospho-4-(cytidine 5-diphospho)-2-C-methyl-D-erythritol → 2-C-methyl-D-erythritol 2,4-cyclodiphosphate + CMP in the cytosol. 2-C-methyl-D-erythritol 2,4-cyclodiphosphate synthase (EC 4.6.1.12), encoded by ECP03048162_RS17250. MetaNetX MNXR3474.
- 2-C-methyl-D-erythritol 2,4-cyclodiphosphate + NADH → 1-hydroxy-2-methyl-2-(E)-butenyl 4-diphosphate + H2O + NAD+ in the cytosol. 2C-methyl-D-erythritol 2,4 cyclodiphosphate dehydratase (EC 1.17.7.1), encoded by ECP03048162_RS15645. MetaNetX MNXR55700.
- 1-hydroxy-2-methyl-2-(E)-butenyl 4-diphosphate + H+ + NADH → Dimethylallyl diphosphate + H2O + NAD+ in the cytosol. 1-hydroxy-2-methyl-2-(E)-butenyl 4-diphosphate reductase (dmpp) (EC 1.17.1.2), encoded by ECP03048162_RS02145. MetaNetX MNXR68731.
- 1-hydroxy-2-methyl-2-(E)-butenyl 4-diphosphate + H+ + NADPH ⇌ Dimethylallyl diphosphate + H2O + NADP+ in the cytosol. 4-hydroxy-3-methylbut-2-enyl diphosphate reductase (NADP), reversible (EC 1.17.1.2), encoded by ECP03048162_RS02145. MetaNetX MNXR71767.
- 1-hydroxy-2-methyl-2-(E)-butenyl 4-diphosphate + H+ + NADH → H2O + Isopentenyl diphosphate + NAD+ in the cytosol. 1-hydroxy-2-methyl-2-(E)-butenyl 4-diphosphate reductase (ipdp) (EC 1.17.1.2), encoded by ECP03048162_RS02145. MetaNetX MNXR55660.
- 2-trans,6-trans,10-trans-geranylgeranyl diphosphate(3-) + Isopentenyl diphosphate → all-trans-Pentaprenyl diphosphate + Diphosphate in the cytosol. geranylgeranyltranstransferase (EC 2.5.1.81), encoded by ECP03048162_RS19900. MetaNetX MNXR71442.
- Isopentenyl diphosphate + all-trans-Pentaprenyl diphosphate → all-trans-Hexaprenyl diphosphate + Diphosphate in the cytosol. trans-pentaprenyltranstransferase (EC 2.5.1.90), encoded by ECP03048162_RS19900. MetaNetX MNXR74519.
- all-trans-Hexaprenyl diphosphate + Isopentenyl diphosphate → all-trans-Heptaprenyl diphosphate + Diphosphate in the cytosol. trans-hexaprenyltranstransferase (EC 2.5.1.30), encoded by ECP03048162_RS19900. MetaNetX MNXR69238.
- all-trans-Heptaprenyl diphosphate + Isopentenyl diphosphate → all-trans-Octaprenyl diphosphate + Diphosphate in the cytosol. all-trans-Heptaprenyltransferase (EC 2.5.1.90), encoded by ECP03048162_RS19900. MetaNetX MNXR74518.
- Farnesyl diphosphate + 4 Isopentenyl diphosphate → all-trans-Heptaprenyl diphosphate + 4 Diphosphate in the cytosol. prenyl transferase (EC 2.5.1.30), no gene assigned.
- 1-hydroxy-2-methyl-2-(E)-butenyl 4-diphosphate + H+ + NADPH → H2O + Isopentenyl diphosphate + NADP+ in the cytosol. isopentenyl-diphosphateNAD(P)+ oxidoreductase (EC 1.17.1.2), encoded by ECP03048162_RS02145. MetaNetX MNXR57060.
- 4-hydroxybenzoate + all-trans-Nonaprenyl diphosphate; solanesyl diphosphate ⇌ Nonaprenyl-4-hydroxybenzoate + Diphosphate in the cytosol. solanesyl-diphosphate:4-hydroxybenzoate nonaprenyltransferase, encoded by ECP03048162_RS24135.